PWY66-429 in an organism or community that the file does not name
Subsystem of bin_019 (David-Lee86/min-com-choc), a genome-scale metabolic model of an organism or community that the file does not name. It holds 4 reactions and 10 genes.

1. Acetyl-CoA:carbon-dioxide ligase (ADP-forming)
   ATP + acetyl-CoA + hydrogencarbonate -> ADP + phosphate + malonyl-CoA + H+  (cytosol)
   Genes: (bin_019_contig14_80090_80554_+) or (bin_019_contig21_114971_115942_+) or (bin_019_contig6_11336_12295_-) or (bin_019_contig14_80565_81914_+)

2. malonyl-ACP:[acyl-carrier-protein] transferase
   malonyl-CoA + a soluble [acyl-carrier protein] -> CoA + a malonyl-[acp]  (cytosol)
   Genes: bin_019_contig20_220079_221011_-

3. Acyl-[acyl-carrier-protein]:malonyl-[acyl-carrier-protein]
   an acetyl-[acp] + a malonyl-[acp] + H+ -> a soluble [acyl-carrier protein] + an acetoacetyl-[acp] + CO2  (cytosol)
   Genes: (bin_019_contig20_221028_221981_-) or (bin_019_contig21_103076_104221_+) or (bin_019_contig20_217617_218858_-)

4. S-acetyltransferase
   acetyl-CoA + a soluble [acyl-carrier protein] -> CoA + an acetyl-[acp]  (cytosol)
   Genes: (bin_019_contig11_3_1394_+) or (bin_019_contig11_1306_1707_+)